One subsystem of GCF_964063395.1_Pediococcus_parvulus_F2-sp2-RGJ_protein_gapfilled_noO2_appliedMedium (Shinzen31/models_gapfilled), a genome-scale metabolic model of an organism or community that the file does not name: 11 reactions and 11 genes.
The model file names no subsystems; reactions are grouped by the subsystem or pathway that their identifiers have in BiGG, VMH, KEGG or MetaCyc, so a group may be only a fragment of its pathway.

1. D-serine ammonia-lyase, EC 4.3.1.18
   D-Serine -> NH3 + Pyruvate  (cytosol)
   Genes: WP_068807559.1

2. L-Serine:pyruvate aminotransferase, EC 2.6.1.51
   Pyruvate + L-Serine <-> L-Alanine + Hydroxypyruvate  (cytosol)

3. D-Glycerate:NAD+ 2-oxidoreductase, EC 1.1.1.26, 1.1.1.29, 1.1.1.81
   NAD + Glycerate <-> Hydroxypyruvate + NADH + H+  (cytosol)

4. ATP:(R)-glycerate 3-phosphotransferase, EC 2.7.1.31
   Glycerate + ATP -> 3-Phosphoglycerate + ADP + H+  (cytosol)
   Genes: WP_367364888.1

5. 3-Phospho-D-glycerate:NAD+ 2-oxidoreductase, EC 1.1.1.95
   NAD + 3-Phosphoglycerate <-> 3-Phosphonooxypyruvate + NADH + H+  (cytosol)
   Genes: WP_260274913.1

6. ATP:L-aspartate 4-phosphotransferase, EC 2.7.2.4
   ATP + L-Aspartate <-> ADP + 4-Phospho-L-aspartate  (cytosol)
   Genes: WP_367369558.1 or WP_260274642.1

7. L-Aspartate-4-semialdehyde:NADP+ oxidoreductase (phosphorylating), EC 1.2.1.11
   4-Phospho-L-aspartate + NADPH + H+ -> L-Aspartate4-semialdehyde + NADP + Phosphate  (cytosol)
   Genes: WP_367365269.1

8. L-Homoserine:NAD+ oxidoreductase, EC 1.1.1.3
   L-Homoserine + NAD <-> NADH + H+ + L-Aspartate4-semialdehyde  (cytosol)
   Genes: WP_367369555.1

9. L-Homoserine:NADP+ oxidoreductase, EC 1.1.1.3
   NADP + L-Homoserine <-> NADPH + H+ + L-Aspartate4-semialdehyde  (cytosol)
   Genes: WP_367369555.1

10. choline dehydrogenase, EC 1.1.1.1
   NAD + Choline <-> Betaine aldehyde + NADH + H+  (cytosol)
   Genes: WP_260274718.1 or WP_367365218.1 or WP_260266890.1

11. 5,10-Methylenetetrahydrofolate:glycine hydroxymethyltransferase, EC 2.1.2.1
   H2O + Glycine + 5-10-Methylenetetrahydrofolate <-> L-Serine + Tetrahydrofolate  (cytosol)
   Genes: WP_057783777.1

Genes: WP_068807559.1, WP_367364888.1, WP_367365269.1, WP_367369558.1, WP_260274642.1, WP_260274718.1, WP_367365218.1, WP_260266890.1, WP_367369555.1, WP_260274913.1, WP_057783777.1

Subsystem: Glycine, serine and threonine metabolism